Cofactor and Prosthetic Group Metabolism in an organism or community that the file does not name
Subsystem of P3_C10 (Mvgnu/glyclact), a genome-scale metabolic model of an organism or community that the file does not name. It holds 18 reactions and 23 genes.
The model file names no subsystems; reactions are grouped by the subsystem or pathway that their identifiers have in BiGG, VMH, KEGG or MetaCyc, so a group may be only a fragment of its pathway.

- H2O + O-Phospho-4-hydroxy-L-threonine => 4-Hydroxy-L-threonine + Phosphate in the cytosol. 4-Hydroxy-L-threonine synthase, encoded by DEICAJGL_04342.
- ATP + GTP => AMP + Guanosine 3'-diphosphate 5'-triphosphate + H+ in the cytosol. ATP:GTP 3'-diphosphotransferase (EC 2.7.6.5), encoded by DEICAJGL_04644. Rhea 22088, 22089; KEGG R00429; MetaNetX MNXR100457.
- 6-hydroxymethyl dihydropterin + ATP => 6-hydroxymethyl-dihydropterin pyrophosphate + AMP + H+ in the cytosol. 6-hydroxymethyl-dihydropterin pyrophosphokinase, no gene assigned.
- ATP + H+ + Lipoate => Lipoyl-AMP + Diphosphate in the cytosol. Lipoate-ATP adenylate transferase, encoded by DEICAJGL_03001.
- ATP + NAD+ => ADP + NADP+ + H+ in the cytosol. NAD kinase, encoded by DEICAJGL_04643.
- H2O + NMN => Phosphate + N Ribosylnicotinamide in the cytosol. Nicotinamide ribonucleotide phosphohydrolase, encoded by DEICAJGL_00505.
- Nicotinate D-ribonucleoside + Phosphate <=> Nicotinate + Alpha-D-Ribose 1-phosphate + H+ in the cytosol. Nucleotide phosphatase, no gene assigned.
- ATP + (R)-Pantothenate => D-4'-Phosphopantothenate + ADP + H+ in the cytosol. Pantothenate kinase, encoded by DEICAJGL_01667.
- ATP + Pyridoxal => ADP + Pyridoxal 5'-phosphate + H+ in the cytosol. Pyridoxal kinase, no gene assigned.
- 4-(1-D-Ribitylamino)-5-aminouracil + 3,4-dihydroxy-2-butanone 4-phosphate => 6,7-Dimethyl-8-(1-D-ribityl)lumazine + 2 H2O + Phosphate in the cytosol. Riboflavin synthase, encoded by DEICAJGL_03812.
- Fe2+ + Staphyloferrin A <=> Iron bound extracellular staphyloferrin A in the extracellular space. Staphyloferrin A Mediated Iron Acquisition, encoded by DEICAJGL_00648.
- Fe2+ + Staphyloferrin B <=> Iron bound extracellular staphyloferrin B in the extracellular space. Staphyloferrin B Mediated Iron Acquisition, encoded by DEICAJGL_00648.
- Hydrogen peroxide + Reduced thioredoxin => 2 H2O + Oxidized thioredoxin in the cytosol. Hydrogen peroxide reductase (thioredoxin) (EC 1.11.1.15, 1.11.1.16), encoded by DEICAJGL_02793 or DEICAJGL_02936 or DEICAJGL_06003 or (DEICAJGL_00493 and DEICAJGL_02793) or (DEICAJGL_00493 and DEICAJGL_06003) or (DEICAJGL_02181 and DEICAJGL_06003) or (DEICAJGL_02793 and DEICAJGL_02794) or (DEICAJGL_02849 and DEICAJGL_03427) or (DEICAJGL_04830 and DEICAJGL_06003) or (DEICAJGL_00493 and DEICAJGL_02793 and DEICAJGL_02794). MetaNetX MNXR104815.
- ATP + L-Cysteine + 1-deoxy-D-xylulose 5-phosphate + L-Tyrosine => 4-Hydroxy-benzyl alcohol + 4-Methyl-5-(2-phosphoethyl)-thiazole + L-Alanine + AMP + CO2 + H2O + Diphosphate + H+ in the cytosol. Thiazole phosphate synthesis, encoded by DEICAJGL_05242.
- ATP + Thiamin => AMP + Thiamine diphosphate + H+ in the cytosol. Thiamine diphosphokinase, encoded by DEICAJGL_00826.
- GcvH N6-(lipoyl)lysine + Glycine + H+ => CO2 + S-Aminomethyldihydrolipoylprotein (gcvH) in the cytosol. Glycine-cleavage complex, encoded by DEICAJGL_00491 and DEICAJGL_03926 and DEICAJGL_03927.
- S-Aminomethyldihydrolipoylprotein (gcvH) + 5,6,7,8-Tetrahydrofolate => Dihydrolipolprotein (gcvH) + 5,10-Methylenetetrahydrofolate + Ammonium in the cytosol. Glycine cleavage complex, encoded by DEICAJGL_00491 and DEICAJGL_03928.
- Dihydrolipolprotein (gcvH) + NAD+ <=> GcvH N6-(lipoyl)lysine + H+ + NADH in the cytosol. Glycine-cleavage complex, encoded by DEICAJGL_00491.

Genes: DEICAJGL_04342, DEICAJGL_00491, DEICAJGL_03926, DEICAJGL_03927, DEICAJGL_03928, DEICAJGL_04644, DEICAJGL_03001, DEICAJGL_04643, DEICAJGL_00505, DEICAJGL_01667, DEICAJGL_03812, DEICAJGL_00648, DEICAJGL_02793, DEICAJGL_02936, DEICAJGL_06003, DEICAJGL_00493, DEICAJGL_02181, DEICAJGL_02794, DEICAJGL_02849, DEICAJGL_03427, DEICAJGL_04830, DEICAJGL_05242, DEICAJGL_00826